A KEGG organism pathway
Organism: Candidatus Enterococcus mangumiae DIV1094 (Prokaryotes > Bacteria > Bacilli > Lactobacillales)
The steps and any description are KEGG's general ones. This genome's genes are matched to them by orthology.
Only part of this genome's gene assignments is listed here.

Reactions:
- (R)-Mevalonate <=> (R)-5-Phosphomevalonate. ATP + (R)-Mevalonate <=> ADP + (R)-5-Phosphomevalonate (R02245, EC 2.7.1.36). Catalysed by mevalonate kinase: DOK79_001450.
- UDP-glucose <=> D-Glucose 1-phosphate. UTP + D-Glucose 1-phosphate <=> Diphosphate + UDP-glucose (R00289, EC 2.7.7.9). Catalysed by UTP--glucose-1-phosphate uridylyltransferase: DOK79_001918.

Name of this pathway: Biosynthesis of secondary metabolites - Candidatus Enterococcus mangumiae DIV1094
KEGG pathway emd01110
Class: Pathway map
